Gut microbiome atlas model msp_0734: Transport
Organism: Firmicutes bacterium CAG:555 (metagenomic species pangenome msp_0734)
153 reactions.
The model file names no subsystems; reactions are grouped by the subsystem or pathway that their identifiers have in BiGG, VMH, KEGG or MetaCyc, so a group may be only a fragment of its pathway.

1. t_Cl
   Cl- [boundary] <=> Cl- [cytosol]

2. t_Sulfate
   Sulfate [boundary] <=> Sulfate [cytosol]

3. t_Cu2+
   Cu2+ [boundary] <=> Cu2+ [cytosol]

4. t_Mg
   Mg [boundary] <=> Mg [cytosol]

5. t_Ca2+
   Ca2+ [boundary] <=> Ca2+ [cytosol]

6. t_NH3
   NH3 [boundary] <=> NH3 [cytosol]

7. t_H2O
   H2O [boundary] <=> H2O [cytosol]

8. t_Biomass
   Biomass [boundary] <=> Biomass [cytosol]

9. t_Butyrate
   Butyrate [boundary] <=> Butyrate [cytosol]

10. t_D-Lactate
   D-Lactate [boundary] <=> D-Lactate [cytosol]

11. t_Ethanol
   Ethanol [boundary] <=> Ethanol [cytosol]

12. t_Formate
   Formate [boundary] <=> Formate [cytosol]

13. t_H2
   H2 [boundary] <=> H2 [cytosol]

14. t_L-Lactate
   L-Lactate [boundary] <=> L-Lactate [cytosol]

15. t_Nitrite
   Nitrite [boundary] <=> Nitrite [cytosol]

16. t_Phosphate
   Phosphate [boundary] <=> Phosphate [cytosol]

17. t_Propionate
   Propionate [boundary] <=> Propionate [cytosol]

18. t_O2
   O2 [boundary] <=> O2 [cytosol]

19. t_D-Glucose
   D-Glucose [boundary] <=> D-Glucose [cytosol]

20. t_CO2
   CO2 [boundary] <=> CO2 [cytosol]

21. t_Acetate
   Acetate [boundary] <=> Acetate [cytosol]

22. t_Succinate
   Succinate [boundary] <=> Succinate [cytosol]

23. t_H2S
   H2S [boundary] <=> H2S [cytosol]

24. t_Fe2
   Fe2+ [boundary] <=> Fe2+ [cytosol]

25. t_fe3
   fe3 [boundary] <=> fe3 [cytosol]

26. t_Acetaldehyde
   Acetaldehyde [boundary] <=> Acetaldehyde [cytosol]

27. t_Adenosine
   Adenosine [boundary] <=> Adenosine [cytosol]

28. t_AMP
   AMP [boundary] <=> AMP [cytosol]

29. t_Amylotriose
   Amylotriose [boundary] <=> Amylotriose [cytosol]

30. t_BIOT
   BIOT [boundary] <=> BIOT [cytosol]

31. t_Choline
   Choline [boundary] <=> Choline [cytosol]

32. t_Cytidine
   Cytidine [boundary] <=> Cytidine [cytosol]

33. t_Cytosine
   Cytosine [boundary] <=> Cytosine [cytosol]

34. t_DAlanine
   D-Alanine [boundary] <=> D-Alanine [cytosol]

35. t_Deoxyadenosine
   Deoxyadenosine [boundary] <=> Deoxyadenosine [cytosol]

36. t_Deoxycytidine
   Deoxycytidine [boundary] <=> Deoxycytidine [cytosol]

37. t_Deoxyguanosine
   Deoxyguanosine [boundary] <=> Deoxyguanosine [cytosol]

38. t_Deoxyinosine
   Deoxyinosine [boundary] <=> Deoxyinosine [cytosol]

39. t_Deoxyuridine
   Deoxyuridine [boundary] <=> Deoxyuridine [cytosol]

40. t_DRibose
   D-Ribose [boundary] <=> D-Ribose [cytosol]

41. t_GLUM
   GLUM [boundary] <=> GLUM [cytosol]

42. t_Glycerol
   Glycerol [boundary] <=> Glycerol [cytosol]

43. t_GSH
   GSH [boundary] <=> GSH [cytosol]

44. t_Guanine
   Guanine [boundary] <=> Guanine [cytosol]

45. t_H2S2O3
   H2S2O3 [boundary] <=> H2S2O3 [cytosol]

46. t_Heme
   Heme [boundary] <=> Heme [cytosol]

47. t_Homocysteine
   Homocysteine [boundary] <=> Homocysteine [cytosol]

48. t_HYXN
   HYXN [boundary] <=> HYXN [cytosol]

49. t_Inosine
   Inosine [boundary] <=> Inosine [cytosol]

50. t_LACT
   LACT [boundary] <=> LACT [cytosol]

51. t_LAlanine
   L-Alanine [boundary] <=> L-Alanine [cytosol]

52. t_LArabinose
   L-Arabinose [boundary] <=> L-Arabinose [cytosol]

53. t_LArginine
   L-Arginine [boundary] <=> L-Arginine [cytosol]

54. t_LAsparagine
   L-Asparagine [boundary] <=> L-Asparagine [cytosol]

55. t_LAspartate
   L-Aspartate [boundary] <=> L-Aspartate [cytosol]

56. t_LCysteine
   L-Cysteine [boundary] <=> L-Cysteine [cytosol]

57. t_LGlutamate
   L-Glutamate [boundary] <=> L-Glutamate [cytosol]

58. t_LGlutamine
   L-Glutamine [boundary] <=> L-Glutamine [cytosol]

59. t_LHistidine
   L-Histidine [boundary] <=> L-Histidine [cytosol]

60. t_LInositol
   L-Inositol [boundary] <=> L-Inositol [cytosol]

61. t_LIsoleucine
   L-Isoleucine [boundary] <=> L-Isoleucine [cytosol]

62. t_LLeucine
   L-Leucine [boundary] <=> L-Leucine [cytosol]

63. t_LLysine
   L-Lysine [boundary] <=> L-Lysine [cytosol]

64. t_LMethionine
   L-Methionine [boundary] <=> L-Methionine [cytosol]

65. t_LPhenylalanine
   L-Phenylalanine [boundary] <=> L-Phenylalanine [cytosol]

66. t_LThreonine
   L-Threonine [boundary] <=> L-Threonine [cytosol]

67. t_LTryptophan
   L-Tryptophan [boundary] <=> L-Tryptophan [cytosol]

68. t_LTyrosine
   L-Tyrosine [boundary] <=> L-Tyrosine [cytosol]

69. t_LValine
   L-Valine [boundary] <=> L-Valine [cytosol]

70. t_Maltose
   Maltose [boundary] <=> Maltose [cytosol]

71. t_Niacin
   Niacin [boundary] <=> Niacin [cytosol]

72. t_Ornithine
   Ornithine [boundary] <=> Ornithine [cytosol]

73. t_PPi
   PPi [boundary] <=> PPi [cytosol]

74. t_Pyridoxol
   Pyridoxol [boundary] <=> Pyridoxol [cytosol]

75. t_XAN
   XAN [boundary] <=> XAN [cytosol]

76. t_5Deoxyadenosine
   5'-Deoxyadenosine [boundary] <=> 5'-Deoxyadenosine [cytosol]

77. t_Acetoacetate
   Acetoacetate [boundary] <=> Acetoacetate [cytosol]

78. t_BET
   BET [boundary] <=> BET [cytosol]

79. t_CysGly
   Cys-Gly [boundary] <=> Cys-Gly [cytosol]

80. t_Dulcose
   Dulcose [boundary] <=> Dulcose [cytosol]

81. t_Glycine
   Glycine [boundary] <=> Glycine [cytosol]

82. t_Glycolaldehyde
   Glycolaldehyde [boundary] <=> Glycolaldehyde [cytosol]

83. t_LProline
   L-Proline [boundary] <=> L-Proline [cytosol]

84. t_Maltohexaose
   Maltohexaose [boundary] <=> Maltohexaose [cytosol]

85. t_Methanol
   Methanol [boundary] <=> Methanol [cytosol]

86. t_NAcetylDglucosamine
   N-Acetyl-D-glucosamine [boundary] <=> N-Acetyl-D-glucosamine [cytosol]

87. t_PM
   PM [boundary] <=> PM [cytosol]

88. t_Putrescine
   Putrescine [boundary] <=> Putrescine [cytosol]

89. t_Pyridoxal
   Pyridoxal [boundary] <=> Pyridoxal [cytosol]

90. t_Riboflavin
   Riboflavin [boundary] <=> Riboflavin [cytosol]

91. t_Sorbitol
   Sorbitol [boundary] <=> Sorbitol [cytosol]

92. t_Spermidine
   Spermidine [boundary] <=> Spermidine [cytosol]

93. t_Sucrose
   Sucrose [boundary] <=> Sucrose [cytosol]

94. t_Thiamin
   Thiamin [boundary] <=> Thiamin [cytosol]

95. t_Thymidine
   Thymidine [boundary] <=> Thymidine [cytosol]

96. t_Uracil
   Uracil [boundary] <=> Uracil [cytosol]

97. t_Uridine
   Uridine [boundary] <=> Uridine [cytosol]

98. t_Mn2+
   Mn2+ [boundary] <=> Mn2+ [cytosol]

99. t_Formaldehyde
   Formaldehyde [boundary] <=> Formaldehyde [cytosol]

100. t_Fumarate
   Fumarate [boundary] <=> Fumarate [cytosol]

101. t_Oxidized glutathione
   Oxidized glutathione [boundary] <=> Oxidized glutathione [cytosol]

102. t_Adenine
   Adenine [boundary] <=> Adenine [cytosol]

103. t_Nicotinamide
   Nicotinamide [boundary] <=> Nicotinamide [cytosol]

104. t_4-Hydroxybenzoate
   4-Hydroxybenzoate [boundary] <=> 4-Hydroxybenzoate [cytosol]

105. t_Co2+
   Co2+ [boundary] <=> Co2+ [cytosol]

106. t_D-Glutamate
   D-Glutamate [boundary] <=> D-Glutamate [cytosol]

107. t_Chorismate
   Chorismate [boundary] <=> Chorismate [cytosol]

108. t_Folate
   Folate [boundary] <=> Folate [cytosol]

109. t_N-Acetyl-D-mannosamine
   N-Acetyl-D-mannosamine [boundary] <=> N-Acetyl-D-mannosamine [cytosol]

110. t_Siroheme
   Siroheme [boundary] <=> Siroheme [cytosol]

111. t_Menaquinone 7
   Menaquinone 7 [boundary] <=> Menaquinone 7 [cytosol]

112. NADH dehydrogenase (menaquinone-7 & 4 protons) (rxn13727), EC 1.6.5.3
   NADH [cytosol] + 5 H+ [cytosol] + Menaquinone 7 [cytosol] => NAD [cytosol] + mql7 [cytosol] + 4 H+ [extracellularC]

113. NADH dehydrogenase (Menaquinone 7 & 2 protons) (rxn12665)
   NADH [cytosol] + 3 H+ [cytosol] + Menaquinone 7 [cytosol] => NAD [cytosol] + mql7 [cytosol] + 2 H+ [extracellularC]

114. t_2-Demethylmenaquinone 8
   2-Demethylmenaquinone 8 [boundary] <=> 2-Demethylmenaquinone 8 [cytosol]

115. NADH dehydrogenase (demethylmenaquinone-8 & 3 protons) (periplasm) (rxn08974), EC 1.6.5.3
   NADH [cytosol] + 2-Demethylmenaquinone 8 [cytosol] + H+ [extracellularC] => NAD [cytosol] + 2-Demethylmenaquinol 8 [cytosol]

116. NADH dehydrogenase (demethylmenaquinone-8 & 2.8 protons) (rxn10124), EC 1.6.5.3
   NADH [cytosol] + 3.8 H+ [cytosol] + 2-Demethylmenaquinone 8 [cytosol] => NAD [cytosol] + 2-Demethylmenaquinol 8 [cytosol] + 2.8 H+ [extracellularC]

117. t_Menaquinone 8
   Menaquinone 8 [boundary] <=> Menaquinone 8 [cytosol]

118. NADH dehydrogenase (menaquinone-8 & 3 protons) (periplasm) (rxn08973), EC 1.6.5.3
   NADH [cytosol] + 4 H+ [cytosol] + Menaquinone 8 [cytosol] => NAD [cytosol] + Menaquinol 8 [cytosol] + 3 H+ [extracellularC]

119. NADH dehydrogenase (menaquinone-8 & 2 protons) (rxn10123), EC 1.6.5.3
   NADH [cytosol] + 3 H+ [cytosol] + Menaquinone 8 [cytosol] => NAD [cytosol] + Menaquinol 8 [cytosol] + 2 H+ [extracellularC]

120. t_Ubiquinone-8
   Ubiquinone-8 [boundary] <=> Ubiquinone-8 [cytosol]

121. t_2-Oxobutyrate
   2-Oxobutyrate [boundary] <=> 2-Oxobutyrate [cytosol]

122. t_3MOP
   3MOP [boundary] <=> 3MOP [cytosol]

123. t_ABEE
   ABEE [boundary] <=> ABEE [cytosol]

124. t_Neu5Ac
   Neu5Ac [boundary] <=> Neu5Ac [cytosol]

125. t_Glycerol-3-phosphate
   Glycerol-3-phosphate [boundary] <=> Glycerol-3-phosphate [cytosol]

126. t_H+
   H+ [boundary] <=> H+ [cytosol]

127. t_indol
   indol [boundary] <=> indol [cytosol]

128. t_Nicotinamide ribonucleotide
   Nicotinamide ribonucleotide [boundary] <=> Nicotinamide ribonucleotide [cytosol]

129. t_PAN
   PAN [boundary] <=> PAN [cytosol]

130. t_Pyridoxal phosphate
   Pyridoxal phosphate [boundary] <=> Pyridoxal phosphate [cytosol]

131. t_Zn2+
   Zn2+ [boundary] <=> Zn2+ [cytosol]

132. t_1,2-Diacyl-sn-glycerol dioctadecanoyl
   1,2-Diacyl-sn-glycerol dioctadecanoyl [boundary] <=> 1,2-Diacyl-sn-glycerol dioctadecanoyl [cytosol]

133. t_meso-2,6-Diaminopimelate
   meso-2,6-Diaminopimelate [boundary] <=> meso-2,6-Diaminopimelate [cytosol]

134. t_L-Serine
   L-Serine [boundary] <=> L-Serine [cytosol]

135. t_D-Fructose
   D-Fructose [boundary] <=> D-Fructose [cytosol]

136. t_D-Mannose
   D-Mannose [boundary] <=> D-Mannose [cytosol]

137. t_Oxalate
   Oxalate [boundary] <=> Oxalate [cytosol]

138. t_beta D-Galactose
   beta D-Galactose [boundary] <=> beta D-Galactose [cytosol]

139. t_Arabinan
   Arabinan [boundary] <=> Arabinan [cytosol]

140. t_Starch
   Starch [boundary] <=> Starch [cytosol]

141. t_octanoate
   octanoate [boundary] <=> octanoate [cytosol]

142. t_Melibiose
   Melibiose [boundary] <=> Melibiose [cytosol]

143. t_Amylose
   Amylose [boundary] <=> Amylose [cytosol]

144. t_Raffinose_Melitose
   Melitose [boundary] <=> Melitose [cytosol]

145. t_Isovaleric_acid
   Isovaleric acid [boundary] <=> Isovaleric acid [cytosol]

146. t_H2O2
   H2O2 [boundary] <=> H2O2 [cytosol]

147. t_Nitric_oxide
   NO [boundary] <=> NO [cytosol]

148. NADH dehydrogenase (ubiquinone-8 & 3 protons) (periplasm) (rxn08972), EC 1.6.5.3
   NADH [cytosol] + 4 H+ [cytosol] + Ubiquinone-8 [cytosol] => NAD [cytosol] + Ubiquinol-8 [cytosol] + 3 H+ [extracellularC]

149. NADH:ubiquinone oxidoreductase (rxn06111), EC 1.6.5.3, 1.6.99.3
   QH2 [cytosol] => Q [cytosol] + 2 H+ [extracellularC]

150. NADH dehydrogenase (ubiquinone-8 & 4 protons) (rxn13726), EC 1.6.5.3
   NADH [cytosol] + 5 H+ [cytosol] + Ubiquinone-8 [cytosol] => NAD [cytosol] + Ubiquinol-8 [cytosol] + 4 H+ [extracellularC]

151. NADH dehydrogenase (methylmenaquinone-7 & 4 protons) (rxn13729), EC 1.6.5.3
   NADH [cytosol] + 5 H+ [cytosol] + methylmenaquinone 7 [cytosol] => NAD [cytosol] + methymenaquinol 7 [cytosol] + 4 H+ [extracellularC]

152. NADH dehydrogenase (ubiquinone-8 & 3.5 protons) (rxn10122), EC 1.6.5.3
   NADH [cytosol] + 4.5 H+ [cytosol] + Ubiquinone-8 [cytosol] => NAD [cytosol] + Ubiquinol-8 [cytosol] + 3.5 H+ [extracellularC]

153. t_Sulfite
   Sulfite [boundary] <=> Sulfite [cytosol]